Alanine, aspartate and glutamate metabolism in an organism or community that the file does not name
Subsystem of iGEL601 (margu2/iGEL604-GEM), a genome-scale metabolic model of an organism or community that the file does not name. It holds 19 reactions and 25 genes.
The model file names no subsystems; reactions are grouped by the subsystem or pathway that their identifiers have in BiGG, VMH, KEGG or MetaCyc, so a group may be only a fragment of its pathway.

1. 2-oxoglutaramate amidohydrolase
   H2O + 2-Oxoglutaramate -> Ammonia + 2-Oxoglutarate + H+
   Genes: IB49_15035

2. L-glutamate:NADP+ oxidoreductase (transaminating)
   NADPH + 2-Oxoglutarate + L-Glutamine + H+ -> NADP+ + 2 L-Glutamate
   Genes: IB49_17540

3. L-glutamate:NADP+ oxidoreductase (deaminating)
   H2O + NADP+ + L-Glutamate <-> NADPH + Ammonia + 2-Oxoglutarate + 2 H+
   Genes: IB49_02960 or IB49_17540

4. L-Aspartate:2-oxoglutarate aminotransferase
   2-Oxoglutarate + L-Aspartate <-> L-Glutamate + Oxaloacetate
   Genes: IB49_02630 or IB49_06635

5. L-Glutamate:ammonia ligase (ADP-forming)
   ATP + Ammonia + L-Glutamate -> ADP + Orthophosphate + L-Glutamine
   Genes: IB49_16875 or IB49_00155

6. L-glutamine amidohydrolase
   H2O + L-Glutamine -> Ammonia + L-Glutamate + H+
   Genes: IB49_02950 or IB49_02335 or IB49_16005 or IB49_16000 or IB49_11725 or IB49_14300

7. 4-aminobutanoate:2-oxoglutarate aminotransferase
   2-Oxoglutarate + 4-Aminobutanoate <-> L-Glutamate + Succinate semialdehyde
   Genes: IB49_11235 or IB49_17520

8. succinate-semialdehyde:NADP+ oxidoreductase
   H2O + NADP+ + Succinate semialdehyde -> NADPH + Succinate + 2 H+
   Genes: IB49_05715

9. 4-aminobutanoate:pyruvate aminotransferase
   Pyruvate + 4-Aminobutanoate <-> L-Alanine + Succinate semialdehyde
   Genes: IB49_17520

10. L-alanine:NAD+ oxidoreductase (deaminating)
   H2O + NAD+ + L-Alanine -> NADH + Ammonia + Pyruvate + 2 H+
   Genes: IB49_05645 or IB49_14860

11. L-aspartate:L-glutamine amido-ligase (AMP-forming)
   H2O + ATP + L-Aspartate + L-Glutamine -> Diphosphate + AMP + L-Glutamate + H+ + L-Asparagine
   Genes: IB49_14815

12. L-asparagine amidohydrolase
   H2O + L-Asparagine -> Ammonia + L-Aspartate + H+
   Genes: IB49_02950

13. L-Aspartic acid:oxygen oxidoreductase (deaminating)
   H2O + Oxygen + L-Aspartate -> Ammonia + Hydrogen peroxide + Oxaloacetate + H+
   Genes: IB49_04865

14. L-aspartate ammonia-lyase (fumarate-forming)
   L-Aspartate -> Ammonia + H+ + Fumarate
   Genes: IB49_11610

15. 2-(Nomega-L-arginino)succinate arginine-lyase (fumarate-forming)
   N-(L-Arginino)succinate <-> L-Arginine + Fumarate
   Genes: IB49_05665

16. L-Citrulline:L-aspartate ligase (AMP-forming)
   ATP + L-Aspartate + L-Citrulline -> Diphosphate + AMP + H+ + N-(L-Arginino)succinate
   Genes: IB49_05670

17. L-glutamine:D-fructose-6-phosphate isomerase (deaminating);
   L-Glutamine + D-Fructose 6-phosphate -> L-Glutamate + H+ + D-Glucosamine 6-phosphate
   Genes: IB49_11120

18. 2-oxosuccinamate amidohydrolase
   H2O + 2-Oxosuccinamate -> Ammonia + Oxaloacetate + H+
   Genes: IB49_15035

19. (S)-1-pyrroline-5-carboxylate:NADP+ oxidoreductase
   2 H2O + NADP+ + (S)-1-Pyrroline-5-carboxylate -> NADPH + L-Glutamate + H+
   Genes: IB49_11230

Genes: IB49_17540, IB49_02960, IB49_16875, IB49_00155, IB49_02950, IB49_02335, IB49_16005, IB49_16000, IB49_11725, IB49_14300, IB49_15035, IB49_02630, IB49_06635, IB49_04865, IB49_05645, IB49_14860, IB49_11610, IB49_14815, IB49_11230, IB49_05715, IB49_11120, IB49_05665, IB49_11235, IB49_17520, IB49_05670